Porphyrin and chlorophyll metabolism in Blautia massiliensis (ex Durand et al. 2017)
Subsystem of 1737424.0 (lanl/friendlyNets), a genome-scale metabolic model of Blautia massiliensis (ex Durand et al. 2017). It holds 35 reactions and 30 genes.
The model file names no subsystems; reactions are grouped by the subsystem or pathway that their identifiers have in BiGG, VMH, KEGG or MetaCyc, so a group may be only a fragment of its pathway.

1. ATP:cob(I)yrinic acid-a,c-diamide Cobeta-adenosyltransferase (rxn03535_c0), EC 2.5.1.17
   Cob(I)yrinate diamide + ATP + H+ → Triphosphate + Adenosyl cobyrinate diamide  (cytosol)
   Genes: UEA28374.1 or UEA28077.1

2. adenosylcobyric acid synthase (glutamine-hydrolysing) (rxn03540_c0), EC 6.3.5.10
   4 H2O + 4 ATP + 4 L-Glutamine + Adenosyl cobyrinate diamide → 4 ADP + 4 Phosphate + 4 L-Glutamate + 4 H+ + Adenosylcobyric acid  (cytosol)
   Genes: UEA27292.1

3. L-Glutamate:tRNA(Glu) ligase (AMP-forming) (rxn06937_c0), EC 6.1.1.17, 6.1.1.24
   tRNA-Glu + ATP + L-Glutamate → L-Glutamyl-tRNA-Glu + PPi + AMP + H+  (cytosol)
   Genes: UEA27680.1 or UEA27680.1

4. L-glutamate-semialdehyde: NADP+ oxidoreductase(L-glutamyl-tRNA(Glu)-forming) (rxn06591_c0), EC 1.2.1.70
   NADPH + H+ + L-Glutamyl-tRNA-Glu ⇌ NADP + L-Glutamate1-semialdehyde + tRNA-Glu  (cytosol)
   Genes: UEA29986.1

5. (S)-4-Amino-5-oxopentanoate 4,5-aminomutase (rxn01629_c0), EC 5.4.3.8
   5-Aminolevulinate ⇌ L-Glutamate1-semialdehyde  (cytosol)
   Genes: UEA29991.1

6. adenosylcobyric acid:(R)-1-aminopropan-2-yl phosphate ligase (rxn04384_c0), EC 6.3.1.10
   (R)-1-Aminopropan-2-yl phosphate + Adenosylcobyric acid + ATP → Adenosyl cobinamide phosphate + ADP + Phosphate + H+  (cytosol)
   Genes: UEA27294.1

7. Adenosyl cobinamide phosphate guanyltransferase (rxn03537_c0), EC 2.7.7.62
   GTP + Adenosyl cobinamide phosphate → Adenosylcobinamide-GDP + PPi + H+  (cytosol)
   Genes: UEA27342.1

8. Adenosylcobalamin 5'-phosphate synthase (rxn03538_c0), EC 2.7.8.26
   alpha-Ribazole + Adenosylcobinamide-GDP ⇌ Calomide + H+ + GMP  (cytosol)
   Genes: UEA27341.1

9. adenosylcobyric acid:(R)-1-aminopropan-2-ol ligase (ADP-forming) (rxn05054_c0), EC 6.3.1.10
   1-Aminopropan-2-ol + ATP + Adenosylcobyric acid → ADP + Phosphate + H+ + Adenosyl cobinamide  (cytosol)
   Genes: UEA27294.1

10. Adenosyl cobinamide kinase (rxn03536_c0), EC 2.7.1.156
   Adenosyl cobinamide + ATP → ADP + H+ + Adenosyl cobinamide phosphate  (cytosol)
   Genes: UEA27342.1

11. rxn04413 (rxn04413_c0), EC 2.7.1.156
   GTP + Adenosyl cobinamide → GDP + H+ + Adenosyl cobinamide phosphate  (cytosol)
   Genes: UEA27342.1

12. 5-aminolevulinate hydro-lyase (adding 5-aminolevulinate and cyclizing; porphobilinogen-forming) (rxn00029_c0), EC 4.2.1.24
   2 5-Aminolevulinate → 2 H2O + H+ + Porphobilinogen  (cytosol)
   Genes: UEA29990.1

13. porphobilinogen:(4-[2-carboxyethyl]-3-[carboxymethyl]pyrrol-2-yl)methyltransferase (hydrolysing) (rxn00060_c0), EC 2.5.1.61, 4.3.1.8
   4 Porphobilinogen + H2O → Hydroxymethylbilane + 4 NH3  (cytosol)
   Genes: UEA29988.1

14. Hydroxymethylbilane hydro-lyase(cyclizing) (rxn02264_c0), EC 4.2.1.75
   Hydroxymethylbilane ⇌ UroporphyrinogenIII + H2O  (cytosol)
   Genes: UEA29989.1

15. S-Adenosyl-L-methionine:uroporphyrin-III C-methyltransferase (rxn02774_c0), EC 1.3.1.76
   Precorrin 2 + NAD ⇌ Sirohydrochlorin + NADH + 2 H+  (cytosol)
   Genes: UEA29987.1

16. sirohydrochlorin cobalt-lyase (rxn04045_c0), EC 4.99.1.3
   Co2+ + Sirohydrochlorin ⇌ Cobalt-precorrin 2 + 2 H+  (cytosol)
   Genes: UEA30461.1 or UEA29985.1 or UEA28107.1 or UEA28106.1

17. S-adenosyl-L-methionine:cobalt-factor-II C20-methyltransferase (rxn14270_c0), EC 2.1.1.151
   S-Adenosyl-L-methionine + Cobalt-precorrin 2 ⇌ Cobalt-factor III + S-Adenosyl-homocysteine + H+  (cytosol)
   Genes: UEA27300.1

18. cobalt-precorrin-4 methyltransferase (rxn04048_c0), EC 2.1.1.133
   S-Adenosyl-L-methionine + Cobalt-precorrin 4 ⇌ S-Adenosyl-homocysteine + Cobalt-precorrin 5 + H+  (cytosol)
   Genes: UEA27299.1

19. S-adenosyl-L-methionine:cobalt-precorrin-5B (C1)-methyltransferase (rxn07587_c0), EC 2.1.1.195
   S-Adenosyl-L-methionine + Cobalt-precorrin 5B ⇌ Cobalt-precorrin 6 + S-Adenosyl-homocysteine + H+  (cytosol)
   Genes: UEA27301.1

20. precorrin-3B C17-methyltransferase (rxn04047_c0), EC 2.1.1.131
   Cobalt-precorrin 3 + S-Adenosyl-L-methionine ⇌ S-Adenosyl-homocysteine + Cobalt-precorrin 4  (cytosol)
   Genes: UEA27297.1

21. rxn07588 (rxn07588_c0), EC 2.1.1.-, 2.1.1.132
   Cobalt-precorrin 6B + S-Adenosyl-L-methionine ⇌ S-Adenosyl-homocysteine + H+ + Cobalt-precorrin 7  (cytosol)
   Genes: UEA27296.1

22. S-adenosyl-L-methionine:cobalt-precorrin-7 C5-methyltransferase (rxn39860_c0), EC 2.1.1.289
   S-Adenosyl-L-methionine + Cobalt-precorrin 7 ⇌ S-Adenosyl-homocysteine + H+ + Cobalt-precorrin 8  (cytosol)
   Genes: UEA27296.1

23. precorrin-8X methylmutase (rxn04052_c0), EC 5.4.1.2, 5.4.99.60
   Cobalt-precorrin 8 + 2 H+ ⇌ Cobyrinate  (cytosol)
   Genes: UEA27291.1

24. cobyrinate:L-glutamine amido-ligase (ADP-forming) (rxn06979_c0), EC 6.3.5.11
   2 H2O + 2 ATP + 2 L-Glutamine + Cobyrinate → Cob(II)yrinate diamide + 2 ADP + 2 Phosphate + 2 L-Glutamate + 2 H+  (cytosol)
   Genes: UEA27295.1

25. S-adenosyl-L-methionine:precorrin-7 C15-methyltransferase (C-12-decarboxylating) (rxn07589_c0), EC 2.1.1.196
   Cobalt-precorrin 7 + S-Adenosyl-L-methionine → CO2 + S-Adenosyl-homocysteine + Cobalt-precorrin 8  (cytosol)
   Genes: UEA27296.1

26. precorrin-6A reductase (rxn04050_c0), EC 1.3.1.54
   NADPH + H+ + Cobalt-precorrin 6 ⇌ NADP + Cobalt-precorrin 6B  (cytosol)
   Genes: UEA27296.1

27. cobalt-precorrin 5A acylhydrolase (rxn07586_c0), EC 3.7.1.12
   H2O + Cobalt-precorrin 5 ⇌ Cobalt-precorrin 5B + Acetaldehyde  (cytosol)
   Genes: UEA27298.1

28. S-Adenosyl-L-methionine:uroporphyrin-III C-methyltransferase (rxn02056_c0), EC 4.99.1.4
   Siroheme + 2 H+ ⇌ Sirohydrochlorin + Fe2+  (cytosol)
   Genes: UEA29987.1

29. L-threonine-O-3-phosphate carboxy-lyase (rxn04385_c0), EC 4.1.1.81
   L-Threonine phosphate + H+ → CO2 + (R)-1-Aminopropan-2-yl phosphate  (cytosol)
   Genes: UEA27293.1

30. cob(I)alamin:NAD+ oxidoreductase (rxn00074_c0), EC 1.16.1.4
   NAD + H+ + 2 Cbl ⇌ 2 Vitamin B12r + NADH  (cytosol)
   Genes: UEA28081.1

31. ATP:cobinamide Cobeta-adenosyltransferase (rxn05029_c0), EC 2.5.1.17
   Cobinamide + ATP + H+ → Triphosphate + Adenosyl cobinamide  (cytosol)
   Genes: UEA28374.1 or UEA28077.1

32. ATP:cob(I)alamin Co-beta-adenosyltransferase (rxn01084_c0), EC 2.5.1.17
   ATP + Cbl → Calomide + Triphosphate  (cytosol)
   Genes: UEA28374.1 or UEA28077.1

33. Nicotinate-nucleotide:dimethylbenzimidazole phospho-D-ribosyltransferase (rxn02897_c0), EC 2.4.2.21
   Dimethylbenzimidazole + Nicotinate ribonucleotide ⇌ H+ + Niacin + alpha-Ribazole 5'-phosphate  (cytosol)
   Genes: UEA30546.1

34. alpha-ribazole 5-phosphate phosphatase (rxn03150_c0), EC 3.1.3.73
   alpha-Ribazole 5'-phosphate + H2O → alpha-Ribazole + Phosphate  (cytosol)
   Genes: UEA27339.1 or UEA28613.1

35. 7(1)-hydroxychlorophyll-a:NAD+ oxidoreductase (rxn15939_c0), EC 1.1.1.294
   NAD + 7(1)-Hydroxychlorophyll a → NADH + H+ + Chlorophyll b  (cytosol)

Genes: UEA27299.1, UEA27294.1, UEA29988.1, UEA29989.1, UEA28374.1, UEA28077.1, UEA27680.1, UEA29990.1, UEA29987.1, UEA27293.1, UEA27342.1, UEA29991.1, UEA27292.1, UEA27291.1, UEA28081.1, UEA27298.1, UEA30461.1, UEA29985.1, UEA28107.1, UEA28106.1, UEA27301.1, UEA27339.1, UEA28613.1, UEA27341.1, UEA27295.1, UEA30546.1, UEA27297.1, UEA27296.1, UEA29986.1, UEA27300.1